Path2Models BMID000000141785: Nicotinate and nicotinamide metabolism
Organism: Arthrobacter sp. (strain FB24)
27 reactions and 41 genes.
The model assigns no subsystems; reactions are grouped by the KEGG pathway of their KEGG reaction, so a group may be only a fragment of its pathway. Arrows are two-way because the pipeline did not curate directions.

1. Maleate cis-trans-isomerase, EC 5.2.1.1
   fumarate(2-) <=> maleate(2-)  (intracellular)
   Genes: Arth_4067

2. L-aspartate:oxygen oxidoreductase, EC 1.4.3.16
   H(+) + hydrogen peroxide + Iminoaspartate <=> dioxygen + L-aspartate(1-)  (intracellular)
   Genes: Arth_2559 or MetaCyc_GHIF_2620_MONOMER

3. L-aspartate:NADP+ oxidoreductase (deaminating), EC 1.4.1.21
   H(+) + H(+) + Iminoaspartate + NADPH <=> L-aspartate(1-) + NADP(+)  (intracellular)
   Genes: Arth_2559

4. L-aspartate:NAD+ oxidoreductase (deaminating), EC 1.4.1.21
   H(+) + H(+) + NADH(2-) + Iminoaspartate <=> L-aspartate(1-) + NAD(+)  (intracellular)
   Genes: Arth_2559

5. deamido-NAD+:ammonia ligase (AMP-forming), EC 6.3.1.5, 6.3.5.1
   H(+) + diphosphate(3-) + AMP + NAD(+) <=> NH4(+) + ATP + deamido-NAD(2-)  (intracellular)
   Genes: Arth_0494 or MetaCyc_GHIF_504_MONOMER

6. Deamino-NAD+ nucleotidohydrolase, EC 3.6.1.22, 3.6.1.9
   H2O + deamido-NAD(2-) <=> 2 H(+) + AMP + nicotinate beta-D-ribonucleotide  (intracellular)
   Genes: Arth_2754

7. Nicotinate-nucleotide:pyrophosphate phosphoribosyltransferase (carboxylating), EC 2.4.2.19
   2 H(+) + 5-phosphoribosyl diphosphate + quinolinate(2-) <=> diphosphate(3-) + CO(2) + nicotinate beta-D-ribonucleotide  (intracellular)
   Genes: Arth_2558 or MetaCyc_GHIF_2619_MONOMER

8. Nicotinate D-ribonucleotide phosphohydrolase, EC 3.1.3.5
   nicotinate beta-D-ribonucleotide + H2O <=> beta-D-ribosylnicotinate + phosphate  (intracellular)
   Genes: Arth_0677

9. Nicotinate D-ribonucleoside:orthophosphate ribosyltransferase, EC 2.4.2.1
   H(+) + nicotinate + alpha-D-ribose 1-phosphate(2-) <=> beta-D-ribosylnicotinate + phosphate  (intracellular)
   Genes: Arth_1262

10. ATP:nicotinamide-nucleotide adenylyltransferase, EC 2.7.7.1, 2.7.7.18
   H(+) + nicotinate beta-D-ribonucleotide + ATP <=> diphosphate(3-) + deamido-NAD(2-)  (intracellular)
   Genes: Arth_2385 or MetaCyc_GHIF_2433_MONOMER

11. Deamido-NAD+:L-glutamine amido-ligase (AMP-forming), EC 6.3.1.5, 6.3.5.1
   H2O + ATP + deamido-NAD(2-) + L-glutamine zwitterion <=> H(+) + diphosphate(3-) + AMP + NAD(+) + L-glutamate  (intracellular)
   Genes: Arth_0494 or MetaCyc_GHIF_504_MONOMER

12. NAD+ phosphohydrolase, EC 3.6.1.22, 3.6.1.9, 6.5.1.2
   H2O + NAD(+) <=> 2 H(+) + AMP + beta-nicotinamide D-ribonucleotide  (intracellular)
   Genes: Arth_2754 or MetaCyc_GHIF_1666_MONOMER or MetaCyc_GHIF_3649_MONOMER

13. ATP:nicotinamide-nucleotide adenylyltransferase, EC 2.7.7.1, 2.7.7.18
   H(+) + ATP + beta-nicotinamide D-ribonucleotide <=> diphosphate(3-) + NAD(+)  (intracellular)
   Genes: Arth_2385

14. ATP:NAD+ 2'-phosphotransferase, EC 2.7.1.23
   H(+) + NADP(+) + ADP <=> ATP + NAD(+)  (intracellular)
   Genes: Arth_1517 or Arth_1814 or Arth_1815 or Arth_4084 or Arth_4085 or Arth_4086 or MetaCyc_GHIF_1552_MONOMER

15. NADPH:NAD+ oxidoreductase, EC 1.6.1.1, 1.6.1.2
   NADPH + NAD(+) <=> NADH(2-) + NADP(+)  (intracellular)
   Genes: Arth_1814 or Arth_1815 or Arth_4084 or Arth_4085 or Arth_4086 or Arth_1517 or MetaCyc_GHIF_1858_MONOMER or MetaCyc_GHIF_3956_MONOMER or MetaCyc_GHIF_4166_MONOMER or MetaCyc_GHIF_4167_MONOMER or MetaCyc_GHIF_4168_MONOMER or MetaCyc_GHIF_1857_MONOMER

16. NADP+ 2'-phosphohydrolase, EC 3.1.3.-
   H2O + NADP(+) <=> NAD(+) + phosphate  (intracellular)

17. NAD nucleosidase, mitochondrial, EC 3.2.2.5, 3.2.2.6, 3.5.1.-
   H2O + NAD(+) <=> H(+) + nicotinamide + ADP-D-ribose  (intracellular)

18. Nicotinamide amidohydrolase, EC 3.5.1.19
   H2O + nicotinamide <=> NH4(+) + nicotinate  (intracellular)
   Genes: Arth_2587 or MetaCyc_GHIF_139_MONOMER or MetaCyc_GHIF_3745_MONOMER

19. Nicotinate D-ribonucleotide:diphosphate phosphoribosyltransferase, EC 2.4.2.11
   H(+) + nicotinate + 5-phosphoribosyl diphosphate <=> diphosphate(3-) + nicotinate beta-D-ribonucleotide  (intracellular)
   Genes: Arth_2586 or Arth_2828 or MetaCyc_GHIF_2647_MONOMER or MetaCyc_GHIF_2894_MONOMER

20. Nicotinamide-D-ribonucleotide amidohydrolase, EC 3.5.1.42
   H2O + beta-nicotinamide D-ribonucleotide <=> NH4(+) + nicotinate beta-D-ribonucleotide  (intracellular)
   Genes: MetaCyc_GHIF_1488_MONOMER

21. N-ribosylnicotinamide ribohydrolase, EC 3.2.2.1, 3.2.2.3
   H(+) + nicotinamide + beta-D-ribose <=> beta-nicotinamide D-riboside + H2O  (intracellular)
   Genes: Arth_0081 or Arth_1012

22. Nicotinamide ribonucleotide phosphohydrolase, EC 3.1.3.5
   H2O + beta-nicotinamide D-ribonucleotide <=> beta-nicotinamide D-riboside + phosphate  (intracellular)
   Genes: Arth_0677

23. N-Ribosylnicotinamide:orthophosphate ribosyltransferase, EC 2.4.2.1
   H(+) + nicotinamide + alpha-D-ribose 1-phosphate(2-) <=> beta-nicotinamide D-riboside + phosphate  (intracellular)
   Genes: Arth_1262

24. Nicotinamide D-ribonucleotide phosphoribohydrolase, EC 3.2.2.14
   H2O + beta-nicotinamide D-ribonucleotide <=> H(+) + nicotinamide + D-ribose 5-phosphate  (intracellular)

25. glycerone phosphate:iminosuccinate alkyltransferase (cyclizing), EC 2.5.1.72
   Iminoaspartate + glycerone phosphate <=> 2 H2O + quinolinate(2-) + phosphate  (intracellular)
   Genes: Arth_2560 or MetaCyc_GHIF_2621_MONOMER

26. 2,3-Dimethylmalate pyruvate-lyase, EC 4.1.3.32
   pyruvate + propionate <=> (2R,3S)-2,3-dimethylmalate  (intracellular)
   Genes: MetaCyc_GHIF_1559_MONOMER

27. Methylitaconate delta2-delta3-isomerase, EC 5.3.3.6
   dimethylmaleate(2-) <=> 2-methylene-3-methylsuccinate(2-)  (intracellular)
   Genes: MetaCyc_GHIF_2063_MONOMER

Genes: Arth_4067, Arth_2754, Arth_2559, MetaCyc_GHIF_2620_MONOMER, Arth_2560, MetaCyc_GHIF_2621_MONOMER, Arth_2558, MetaCyc_GHIF_2619_MONOMER, Arth_0677, Arth_1262, Arth_2385, MetaCyc_GHIF_2433_MONOMER, Arth_0494, MetaCyc_GHIF_504_MONOMER, Arth_2586, Arth_2828, MetaCyc_GHIF_2647_MONOMER, MetaCyc_GHIF_2894_MONOMER, Arth_2587, MetaCyc_GHIF_139_MONOMER, MetaCyc_GHIF_3745_MONOMER, MetaCyc_GHIF_1666_MONOMER, MetaCyc_GHIF_3649_MONOMER, Arth_0081, Arth_1012, Arth_1517, Arth_1814, Arth_1815, Arth_4084, Arth_4085, Arth_4086, MetaCyc_GHIF_1552_MONOMER, MetaCyc_GHIF_1858_MONOMER, MetaCyc_GHIF_3956_MONOMER, MetaCyc_GHIF_4166_MONOMER, MetaCyc_GHIF_4167_MONOMER, MetaCyc_GHIF_4168_MONOMER, MetaCyc_GHIF_1857_MONOMER, MetaCyc_GHIF_1488_MONOMER, MetaCyc_GHIF_1559_MONOMER, MetaCyc_GHIF_2063_MONOMER